Novobiocin biosynthesis - Azotobacter vinelandii CA6
KEGG pathway avd00401
Organism: Azotobacter vinelandii CA6 (Prokaryotes > Bacteria > other Gammaproteobacteria > Azotobacter)
Projected from a reference pathway through KEGG orthologs, so not all of it need apply to this organism.
Class: Metabolism > Biosynthesis of other secondary metabolites

Reactions
* L-Tyrosine <=> 3-(4-Hydroxyphenyl)pyruvate. L-Tyrosine + 2-Oxoglutarate <=> 3-(4-Hydroxyphenyl)pyruvate + L-Glutamate (R00734, EC 2.6.1.1, 2.6.1.57, 2.6.1.9). Catalysed by aspartate aminotransferase: AvCA6_21440; histidinol-phosphate aminotransferase: hisC (AvCA6_12940), hisC2 (AvCA6_15840); aromatic-amino-acid transaminase: tyrB (AvCA6_20090).
* Prephenate => 3-(4-Hydroxyphenyl)pyruvate. Prephenate + NAD+ <=> 3-(4-Hydroxyphenyl)pyruvate + CO2 + NADH + H+ (R01728, EC 1.3.1.12). Catalysed by cyclohexadieny/prephenate dehydrogenase / 3-phosphoshikimate 1-carboxyvinyltransferase: aroA (AvCA6_15850).
